One subsystem of AGORA2 Escherichia coli P0299438 4, a genome-scale metabolic model of Escherichia coli P0299438 4, version 2.01: 16 reactions and 16 genes.

1. arabinose-5-phosphate isomerase, EC 5.3.1.13
   D-ribulose 5-phosphate(2-) <-> D-Arabinose 5-phosphate  (cytosol)
   Genes: ECP02994384_RS18275

2. altronate hydrolase, EC 4.2.1.7
   D-Altronate -> 2-Dehydro-3-deoxy-D-gluconate + H2O  (cytosol)
   Genes: ECP02994384_RS17750

3. 2-dehydro-3-deoxygluconokinase, EC 2.7.1.178, 2.7.1.45
   2-Dehydro-3-deoxy-D-gluconate + ATP -> 2-Dehydro-3-deoxy-D-gluconate 6-phosphate + ADP + H+  (cytosol)
   Genes: ECP02994384_RS20290

4. L-arabinose isomerase, EC 5.3.1.4
   L-arabinose <-> L-Ribulose  (cytosol)
   Genes: ECP02994384_RS00375

5. glucuronate isomerase (D-glucuronate), EC 5.3.1.12
   D-glucuronate <-> D-Fructuronate  (cytosol)
   Genes: ECP02994384_RS17755

6. Mannonate oxidoreductase, EC 1.1.1.57
   D-Mannonate + NAD+ <-> D-Fructuronate + H+ + NADH  (cytosol)
   Genes: ECP02994384_RS09050 or ECP02994384_RS25025

7. glucuronate isomerase (D-galacturonate), EC 5.3.1.12
   D-Galacturonate <-> D-Tagaturonate  (cytosol)
   Genes: ECP02994384_RS17755

8. tagaturonate reductase, EC 1.1.1.58
   D-Altronate + NAD+ <-> H+ + NADH + D-Tagaturonate  (cytosol)
   Genes: ECP02994384_RS08910

9. 3-keto-L-gulonate 6-phosphate decarboxylase, EC 4.1.1.85
   3-keto-L-gulonate-6-phosphate + H+ -> CO2 + L-Xylulose 5-phosphate  (cytosol)
   Genes: ECP02994384_RS29655 or ECP02994384_RS24225

10. L-ribulose-5-phosphate 3-epimerase, EC 5.1.3.22, 5.-.-.-
   L-Ribulose 5-phosphate <-> L-Xylulose 5-phosphate  (cytosol)
   Genes: 1116039.3.3889_38.peg

11. D-mannonate hydrolyase, EC 4.2.1.8
   D-Mannonate -> 2-Dehydro-3-deoxy-D-gluconate + H2O  (cytosol)
   Genes: ECP02994384_RS25020

12. L-ribulose-phosphate 4-epimerase, EC 5.1.3.4
   L-Ribulose 5-phosphate <-> D-xylulose 5-phosphate(2-)  (cytosol)
   Genes: ECP02994384_RS00370

13. Rhamnulokinase, EC 2.7.1.5
   ATP + L-xylulose <-> ADP + H+ + L-Xylulose 1-phosphate  (cytosol)
   Genes: ECP02994384_RS22510

14. xylose isomerase, EC 5.3.1.5
   aldehydo-D-xylose <-> D-xylulose  (cytosol)
   Genes: ECP02994384_RS20525

15. 3-Dehydro-L-gulonate:NAD+ 2-oxidoreductase, EC 1.1.1.130
   3-dehydro-L-gulonate + NADP+ <-> (4R,5S)-4,5,6-trihydroxy-2,3-dioxohexanoate + H+ + NADPH  (cytosol)
   Genes: ECP02994384_RS20580

16. 2,3 dioxo-L-gulonate reductase, EC 1.1.1.-
   (4R,5S)-4,5,6-trihydroxy-2,3-dioxohexanoate + H+ + NADH -> 3-dehydro-L-gulonate + NAD+  (cytosol)
   Genes: ECP02994384_RS20580

Genes: ECP02994384_RS20580, ECP02994384_RS18275, ECP02994384_RS17750, ECP02994384_RS00375, ECP02994384_RS20290, ECP02994384_RS17755, ECP02994384_RS29655, ECP02994384_RS24225, ECP02994384_RS09050, ECP02994384_RS25025, ECP02994384_RS25020, 1116039.3.3889_38.peg, ECP02994384_RS00370, ECP02994384_RS22510, ECP02994384_RS08910, ECP02994384_RS20525

Subsystem: Pentose and glucuronate interconversions